EMBL GEMs Prevotella veroralis DSM 19559 JCM 6290: Exchange and demand reactions
Organism: Prevotella veroralis DSM 19559 JCM 6290
152 reactions.

Boundary reactions, extracellular space, both ways: D-Glucose; H2O; 2',3'-Cyclic AMP; 2',3'-Cyclic CMP; 2',3'-Cyclic GMP; 2',3'-Cyclic UMP; Meso-2,6-Diaminoheptanedioate; H+; 2-Phosphoglycolate; L-Leucine; 3-Methylbutanoic acid; L-alanine-D-glutamate-meso-2,6-diaminoheptanedioate; Chloride; L-Arabinose; Acetaldehyde; Acetate; Choline; Phosphate; Adenosine; Inosine; Ammonium; Adenine; L-Malate; L-Asparagine; D-Alanine; L-Glutamine; L-Arginine; Allantoin; Cys-Gly; Maltose; Maltotriose; Starch n=1200 repeat units (300 repeat units amylose, 900 repeat units amylopectin, corresponds to potatoe starch); Amylose (n=300 repeat units, alpha-1,4-glc); N-Acetyl-D-glucosamine(anhydrous)N-Acetylmuramic acid; D Arabinose; Fe3+; L-Aspartate; L-Phenylalanine; Potassium; Methanol; Butyrate (n-C4:0); Calcium; Cellulose (n=6 repeating units); Choline sulfate; Citrate; Magnesium; Mn2+; Co2+; Zinc; Succinate; Formate; Cold adapted KDO(2)-lipid (A); CO2; Coenzyme A; Cu2+; O2; L-Glutamate; Cytidine; Deoxyadenosine; Deoxyinosine; DAMP; Decanoate (n-C10:0); DCMP; Deoxycytidine; DGMP; Deoxyguanosine; DIMP; D-Serine; DTMP; DUMP; Deoxyuridine; Phosphoethanolamine KDO(2)-lipid (A); Ethanolamine; Ethanol; H2; Fe2+; Enterochelin; Fe-enterobactin; L-Fucose; Fumarate; Sn-Glycero-3-phosphoethanolamine; D-Galactose; Galactomannan(n=4 repeat units mannose, alpha-1,4 man); Galactomannan (n=600 repeat units mannose, alpha-1,4 man); Galactomannan(n=6 repeat units mannose, alpha-1,4 man); Galactitol; Reduced glutathione; D-Glucuronate; Beta-1,3/1,4-glucan (Barley, n=6, Glc beta1->3,4 Glc); Beta-1,3/1,4-glucan (Barley, n=4, Glc beta1->3,4 Glc); (R)-Glycerate; Glycolate; Glycogen (n=1500 repeat units) (glc alpha 1,4/6 glc); Glycogen; Glycerol; Guanosine; Oxidized glutathione; Hydrogen peroxide; Guanine; Hydrogen sulfide; L-Histidine; 4-Hydroxyphenylacetate; L-Isoleucine; IMP; Myo-Inositol; KDO(2)-lipid IV(A); Lactose; L-alanine-L-glutamate; Laminaribiose; Laminarin (n=30 repeat units, beta -1,3 glc); Maltoheptaose; D-Mannose 1-phosphate; L-Methionine; Undecaprenyl diphosphate; Nitrous oxide; Nicotinamide; Nitrite; Nitrate; Nitric oxide; Uridine; Octanoate (n-C8:0); Phenylacetic acid; Phthiocerol dimycocerosate A (Mtb); (R)-Pantothenate; Propionate (n-C3:0); Phosphonate; L-Prolinylglycine; Pullulan (n=1200 repeat units, alpha-1,4 and alph-1,6 bounds); Pyruvate; UDPglucose; Sulfate; L-Valine; Spermidine; UDPgalactose; D-Ribose; Salmochelin-S4-Fe-III; Salmochelin-S4; D-Sorbitol; Sulfite; D-tartrate; Thiamin; Thymidine; Toluene; Undecaprenyl phosphate; Uracil; Xanthine; Xanthosine 5'-phosphate; Xanthosine; Xylan (4 backbone units, 1 glcur side chain); Xylotriose.

Boundary reactions, extracellular space, both ways: Xylobiose.

Boundary reactions, cytosol, leaves the system: 4-hydroxy-5-methyl-3(2H)-furanone.